# Metabolic pathways - Theropithecus gelada (gelada) (part 1 of 14)
KEGG pathway tge01100
Organism: Theropithecus gelada (gelada) (Eukaryotes > Animals > Mammals > Primates)
Derived from the reference map by orthology, which does not show that the pathway is active here.
Class: Pathway map

Bile acid biosynthesis, cholesterol => cholate/chenodeoxycholate (module M00104, complete in this genome)
Step 1: Cholesterol <=> 7alpha-Hydroxycholesterol. Cholesterol + Oxygen + [Reduced NADPH---hemoprotein reductase] <=> 7alpha-Hydroxycholesterol + [Oxidized NADPH---hemoprotein reductase] + H2O (R01463, EC 1.14.14.23). Catalysed by cholesterol 7alpha-monooxygenase: CYP7A1 (112630469).
Step 2: 7alpha-Hydroxycholesterol <=> 7alpha-Hydroxycholest-4-en-3-one. 7alpha-Hydroxycholesterol + NAD+ <=> 7alpha-Hydroxycholest-4-en-3-one + NADH + H+ (R04263, EC 1.1.1.181). Catalysed by cholest-5-ene-3beta,7alpha-diol 3beta-dehydrogenase: HSD3B7 (112614268).
Step 3: 7alpha-Hydroxycholest-4-en-3-one <=> 4-Cholesten-7alpha,12alpha-diol-3-one. 7alpha-Hydroxycholest-4-en-3-one + [Reduced NADPH---hemoprotein reductase] + Oxygen <=> 4-Cholesten-7alpha,12alpha-diol-3-one + [Oxidized NADPH---hemoprotein reductase] + H2O (R04826, EC 1.14.14.139). Catalysed by sterol 12-alpha-hydroxylase: CYP8B1 (112618174).
Step 4: 4-Cholesten-7alpha,12alpha-diol-3-one <=> 7alpha,12alpha-Dihydroxy-5beta-cholestan-3-one. 7alpha,12alpha-Dihydroxy-5beta-cholestan-3-one + NADP+ <=> 4-Cholesten-7alpha,12alpha-diol-3-one + NADPH + H+ (R04823, EC 1.3.1.3). Catalysed by 3-oxo-5-beta-steroid 4-dehydrogenase: AKR1D1 (112621691).
Step 5: 7alpha,12alpha-Dihydroxy-5beta-cholestan-3-one <=> 3alpha,7alpha,12alpha-Trihydroxy-5beta-cholestane. 3alpha,7alpha,12alpha-Trihydroxy-5beta-cholestane + NAD+ <=> 7alpha,12alpha-Dihydroxy-5beta-cholestan-3-one + NADH + H+ (R04824, EC 1.1.1.50). Catalysed by 3alpha-hydroxysteroid 3-dehydrogenase / chlordecone reductase: 112631314. Alternatively: 3alpha,7alpha,12alpha-Trihydroxy-5beta-cholestane + NADP+ <=> 7alpha,12alpha-Dihydroxy-5beta-cholestan-3-one + NADPH + H+ (R04825, EC 1.1.1.50). Catalysed by 3alpha-hydroxysteroid 3-dehydrogenase / chlordecone reductase: 112631314.
Step 6: 3alpha,7alpha,12alpha-Trihydroxy-5beta-cholestane <=> 3alpha,7alpha,12alpha,26-Tetrahydroxy-5beta-cholestane. 3alpha,7alpha,12alpha-Trihydroxy-5beta-cholestane + Oxygen + 2 H+ + 2 Reduced adrenal ferredoxin <=> 3alpha,7alpha,12alpha,26-Tetrahydroxy-5beta-cholestane + H2O + 2 Oxidized adrenal ferredoxin (R04807, EC 1.14.15.15). Catalysed by cholestanetriol 26-monooxygenase: CYP27A1 (112636454).
Step 7: 3alpha,7alpha,12alpha,26-Tetrahydroxy-5beta-cholestane <=> 3alpha,7alpha,12alpha-Trihydroxy-5beta-cholestan-26-al (R08759, EC 1.14.15.15). Catalysed by cholestanetriol 26-monooxygenase: CYP27A1.
Step 8: 3alpha,7alpha,12alpha-Trihydroxy-5beta-cholestan-26-al <=> 3alpha,7alpha,12alpha-Trihydroxy-5beta-cholestanoate. 3alpha,7alpha,12alpha-Trihydroxy-5beta-cholestan-26-al + Oxygen + 2 H+ + 2 Reduced adrenal ferredoxin <=> 3alpha,7alpha,12alpha-Trihydroxy-5beta-cholestanoate + H2O + 2 Oxidized adrenal ferredoxin (R08761, EC 1.14.15.15). Catalysed by cholestanetriol 26-monooxygenase: CYP27A1.
Step 9: 3alpha,7alpha,12alpha-Trihydroxy-5beta-cholestanoate <=> (25R)-3alpha,7alpha,12alpha-Trihydroxy-5beta-cholestan-26-oyl-CoA. 3alpha,7alpha,12alpha-Trihydroxy-5beta-cholestanoate + ATP + CoA <=> (25R)-3alpha,7alpha,12alpha-Trihydroxy-5beta-cholestan-26-oyl-CoA + AMP + Diphosphate (R08733, EC 6.2.1.7). Catalysed by solute carrier family 27 (fatty acid transporter), member 5: SLC27A5 (112612525).
Step 10: (25R)-3alpha,7alpha,12alpha-Trihydroxy-5beta-cholestan-26-oyl-CoA <=> (25S)-3alpha,7alpha,12alpha-Trihydroxy-5beta-cholestan-26-oyl-CoA (R08734, EC 5.1.99.4). Catalysed by alpha-methylacyl-CoA racemase: AMACR (112626064).
Step 11: (25S)-3alpha,7alpha,12alpha-Trihydroxy-5beta-cholestan-26-oyl-CoA <=> (24E)-3alpha,7alpha,12alpha-Trihydroxy-5beta-cholest-24-enoyl-CoA. (25S)-3alpha,7alpha,12alpha-Trihydroxy-5beta-cholestan-26-oyl-CoA + Acceptor <=> (24E)-3alpha,7alpha,12alpha-Trihydroxy-5beta-cholest-24-enoyl-CoA + Reduced acceptor (R08735, EC 1.17.99.3). Catalysed by 3alpha,7alpha,12alpha-trihydroxy-5beta-cholestanoyl-CoA 24-hydroxylase: ACOX2 (112618624).
Step 12: (24E)-3alpha,7alpha,12alpha-Trihydroxy-5beta-cholest-24-enoyl-CoA <=> (24R,25R)-3alpha,7alpha,12alpha,24-Tetrahydroxy-5beta-cholestanoyl-CoA. (24R,25R)-3alpha,7alpha,12alpha,24-Tetrahydroxy-5beta-cholestanoyl-CoA <=> (24E)-3alpha,7alpha,12alpha-Trihydroxy-5beta-cholest-24-enoyl-CoA + H2O (R04813, EC 4.2.1.107). Catalysed by (3R)-3-hydroxyacyl-CoA dehydrogenase / 3a,7a,12a-trihydroxy-5b-cholest-24-enoyl-CoA hydratase / enoyl-CoA hydratase 2: HSD17B4 (112625827).
Step 13: (24R,25R)-3alpha,7alpha,12alpha,24-Tetrahydroxy-5beta-cholestanoyl-CoA <=> 3alpha,7alpha,12alpha-Trihydroxy-5beta-24-oxocholestanoyl-CoA. (24R,25R)-3alpha,7alpha,12alpha,24-Tetrahydroxy-5beta-cholestanoyl-CoA + NAD+ <=> 3alpha,7alpha,12alpha-Trihydroxy-5beta-24-oxocholestanoyl-CoA + NADH + H+ (R04812, EC 1.1.1.-). Catalysed by (3R)-3-hydroxyacyl-CoA dehydrogenase / 3a,7a,12a-trihydroxy-5b-cholest-24-enoyl-CoA hydratase / enoyl-CoA hydratase 2: HSD17B4.
Step 14: 3alpha,7alpha,12alpha-Trihydroxy-5beta-24-oxocholestanoyl-CoA <=> Choloyl-CoA. Propanoyl-CoA + Choloyl-CoA <=> CoA + 3alpha,7alpha,12alpha-Trihydroxy-5beta-24-oxocholestanoyl-CoA (R03719, EC 2.3.1.176). Catalysed by sterol carrier protein 2: SCP2 (112630140).
Step 15: Choloyl-CoA <=> Cholic acid. Choloyl-CoA + H2O <=> Cholic acid + CoA (R07296, EC 3.1.2.27). Catalysed by bile acid-CoA:amino acid N-acyltransferase: BAAT (112608227); acyl-CoA thioesterase 8: ACOT8 (112632694).
Step 16: From the product of step 2: 7alpha-Hydroxycholest-4-en-3-one <=> 7alpha-Hydroxy-5beta-cholestan-3-one. 7alpha-Hydroxy-5beta-cholestan-3-one + NADP+ <=> 7alpha-Hydroxycholest-4-en-3-one + NADPH + H+ (R04817, EC 1.3.1.3). Catalysed by 3-oxo-5-beta-steroid 4-dehydrogenase: AKR1D1.
Step 17: 7alpha-Hydroxy-5beta-cholestan-3-one <=> 3alpha,7alpha-Dihydroxy-5beta-cholestane. 3alpha,7alpha-Dihydroxy-5beta-cholestane + NAD+ <=> 7alpha-Hydroxy-5beta-cholestan-3-one + NADH + H+ (R04818, EC 1.1.1.50). Catalysed by 3alpha-hydroxysteroid 3-dehydrogenase / chlordecone reductase: 112631314. Alternatively: 3alpha,7alpha-Dihydroxy-5beta-cholestane + NADP+ <=> 7alpha-Hydroxy-5beta-cholestan-3-one + NADPH + H+ (R04819, EC 1.1.1.50). Catalysed by 3alpha-hydroxysteroid 3-dehydrogenase / chlordecone reductase: 112631314.
Step 18: 3alpha,7alpha-Dihydroxy-5beta-cholestane <=> 3alpha,7alpha,26-Trihydroxy-5beta-cholestane. 3alpha,7alpha-Dihydroxy-5beta-cholestane + Oxygen + 2 H+ + 2 Reduced adrenal ferredoxin <=> 3alpha,7alpha,26-Trihydroxy-5beta-cholestane + H2O + 2 Oxidized adrenal ferredoxin (R04806, EC 1.14.15.15). Catalysed by cholestanetriol 26-monooxygenase: CYP27A1.
Step 19: 3alpha,7alpha,26-Trihydroxy-5beta-cholestane <=> 3alpha,7alpha-Dihydroxy-5beta-cholestan-26-al (R08758, EC 1.14.15.15). Catalysed by cholestanetriol 26-monooxygenase: CYP27A1.
Step 20: 3alpha,7alpha-Dihydroxy-5beta-cholestan-26-al <=> 3alpha,7alpha-Dihydroxy-5beta-cholestanate. 3alpha,7alpha-Dihydroxy-5beta-cholestan-26-al + Oxygen + 2 H+ + 2 Reduced adrenal ferredoxin <=> 3alpha,7alpha-Dihydroxy-5beta-cholestanate + H2O + 2 Oxidized adrenal ferredoxin (R08760, EC 1.14.15.15). Catalysed by cholestanetriol 26-monooxygenase: CYP27A1.
Step 21: 3alpha,7alpha-Dihydroxy-5beta-cholestanate <=> (25R)-3alpha,7alpha-Dihydroxy-5beta-cholestanoyl-CoA. 3alpha,7alpha-Dihydroxy-5beta-cholestanate + ATP + CoA <=> (25R)-3alpha,7alpha-Dihydroxy-5beta-cholestanoyl-CoA + AMP + Diphosphate (R08738, EC 6.2.1.7). Catalysed by solute carrier family 27 (fatty acid transporter), member 5: SLC27A5.
Step 22: (25R)-3alpha,7alpha-Dihydroxy-5beta-cholestanoyl-CoA <=> (25S)-3alpha,7alpha-Dihydroxy-5beta-cholestanoyl-CoA (R08739, EC 5.1.99.4). Catalysed by alpha-methylacyl-CoA racemase: AMACR.
Step 23: (25S)-3alpha,7alpha-Dihydroxy-5beta-cholestanoyl-CoA <=> (24E)-3alpha,7alpha-Dihydroxy-5beta-cholest-24-enoyl-CoA. (25S)-3alpha,7alpha-Dihydroxy-5beta-cholestanoyl-CoA + Acceptor <=> (24E)-3alpha,7alpha-Dihydroxy-5beta-cholest-24-enoyl-CoA + Reduced acceptor (R08740, EC 1.17.99.3). Catalysed by 3alpha,7alpha,12alpha-trihydroxy-5beta-cholestanoyl-CoA 24-hydroxylase: ACOX2.
Step 24: (24E)-3alpha,7alpha-Dihydroxy-5beta-cholest-24-enoyl-CoA <=> (24R,25R)-3alpha,7alpha,24-Trihydroxy-5beta-cholestanoyl-CoA. (24E)-3alpha,7alpha-Dihydroxy-5beta-cholest-24-enoyl-CoA + H2O <=> (24R,25R)-3alpha,7alpha,24-Trihydroxy-5beta-cholestanoyl-CoA (R04809, EC 4.2.1.107). Catalysed by (3R)-3-hydroxyacyl-CoA dehydrogenase / 3a,7a,12a-trihydroxy-5b-cholest-24-enoyl-CoA hydratase / enoyl-CoA hydratase 2: HSD17B4.
Step 25: (24R,25R)-3alpha,7alpha,24-Trihydroxy-5beta-cholestanoyl-CoA <=> 3alpha,7alpha-Dihydroxy-5beta-24-oxocholestanoyl-CoA. (24R,25R)-3alpha,7alpha,24-Trihydroxy-5beta-cholestanoyl-CoA + NAD+ <=> 3alpha,7alpha-Dihydroxy-5beta-24-oxocholestanoyl-CoA + NADH + H+ (R04810, EC 1.1.1.-). Catalysed by (3R)-3-hydroxyacyl-CoA dehydrogenase / 3a,7a,12a-trihydroxy-5b-cholest-24-enoyl-CoA hydratase / enoyl-CoA hydratase 2: HSD17B4.
Step 26: 3alpha,7alpha-Dihydroxy-5beta-24-oxocholestanoyl-CoA <=> Chenodeoxycholoyl-CoA. Propanoyl-CoA + Chenodeoxycholoyl-CoA <=> CoA + 3alpha,7alpha-Dihydroxy-5beta-24-oxocholestanoyl-CoA (R04811, EC 2.3.1.176). Catalysed by sterol carrier protein 2: SCP2.
Step 27: Chenodeoxycholoyl-CoA <=> Chenodeoxycholate. Chenodeoxycholate + CoA <=> Chenodeoxycholoyl-CoA + H2O (R03974, EC 3.1.2.27). Catalysed by bile acid-CoA:amino acid N-acyltransferase: BAAT; acyl-CoA thioesterase 8: ACOT8.

Fatty acid biosynthesis, elongation (module M00083, complete in this genome)
Step 1: Acetyl-[acyl-carrier protein] + Malonyl-[acyl-carrier protein] <=> Acetoacetyl-[acp]. Acetyl-[acyl-carrier protein] + Malonyl-[acyl-carrier protein] <=> Acetoacetyl-[acp] + CO2 + Acyl-carrier protein (R04355, EC 2.3.1.179, 2.3.1.85). Catalysed by fatty acid synthase, animal type: FASN (112609166); 3-oxoacyl-[acyl-carrier-protein] synthase II: OXSM (112618586).
Step 2: Acetoacetyl-[acp] <=> (3R)-3-Hydroxybutanoyl-[acyl-carrier protein]. (3R)-3-Hydroxybutanoyl-[acyl-carrier protein] + NADP+ <=> Acetoacetyl-[acp] + NADPH + H+ (R04533, EC 2.3.1.85, 1.1.1.-). Catalysed by fatty acid synthase, animal type: FASN; carbonyl reductase 4 / 3-oxoacyl-[acyl-carrier protein] reductase beta subunit: CBR4 (112624230).
Step 3: (3R)-3-Hydroxybutanoyl-[acyl-carrier protein] <=> But-2-enoyl-[acyl-carrier protein]. (3R)-3-Hydroxybutanoyl-[acyl-carrier protein] <=> But-2-enoyl-[acyl-carrier protein] + H2O (R04428, EC 2.3.1.85, 4.2.1.-). Catalysed by fatty acid synthase, animal type: FASN; 3-hydroxyacyl-thioester dehydratase, animal type: HTD2 (112619243).
Step 4: But-2-enoyl-[acyl-carrier protein] <=> Butyryl-[acp]. Butyryl-[acp] + NADP+ <=> But-2-enoyl-[acyl-carrier protein] + NADPH + H+ (R04430, EC 2.3.1.85, 1.3.1.-). Catalysed by fatty acid synthase, animal type: FASN; mitochondrial enoyl-[acyl-carrier protein] reductase / trans-2-enoyl-CoA reductase: MECR (112604899).
Step 5: Butyryl-[acp] + Malonyl-[acyl-carrier protein] <=> 3-Oxohexanoyl-[acp]. Butyryl-[acp] + Malonyl-[acyl-carrier protein] <=> 3-Oxohexanoyl-[acp] + CO2 + Acyl-carrier protein (R04952, EC 2.3.1.179, 2.3.1.85). Catalysed by fatty acid synthase, animal type: FASN; 3-oxoacyl-[acyl-carrier-protein] synthase II: OXSM.
Step 6: 3-Oxohexanoyl-[acp] <=> (3R)-3-Hydroxyhexanoyl-[acyl-carrier protein]. (3R)-3-Hydroxyhexanoyl-[acyl-carrier protein] + NADP+ <=> 3-Oxohexanoyl-[acp] + NADPH + H+ (R04953, EC 2.3.1.85, 1.1.1.-). Catalysed by fatty acid synthase, animal type: FASN; carbonyl reductase 4 / 3-oxoacyl-[acyl-carrier protein] reductase beta subunit: CBR4.
Step 7: (3R)-3-Hydroxyhexanoyl-[acyl-carrier protein] <=> trans-Hex-2-enoyl-[acp]. (3R)-3-Hydroxyhexanoyl-[acyl-carrier protein] <=> trans-Hex-2-enoyl-[acp] + H2O (R04954, EC 2.3.1.85, 4.2.1.-). Catalysed by fatty acid synthase, animal type: FASN; 3-hydroxyacyl-thioester dehydratase, animal type: HTD2.
Step 8: trans-Hex-2-enoyl-[acp] <=> Hexanoyl-[acp]. Hexanoyl-[acp] + NADP+ <=> trans-Hex-2-enoyl-[acp] + NADPH + H+ (R04956, EC 2.3.1.85, 1.3.1.-). Catalysed by fatty acid synthase, animal type: FASN; mitochondrial enoyl-[acyl-carrier protein] reductase / trans-2-enoyl-CoA reductase: MECR.
Step 9: Hexanoyl-[acp] + Malonyl-[acyl-carrier protein] <=> 3-Oxooctanoyl-[acp]. Hexanoyl-[acp] + Malonyl-[acyl-carrier protein] <=> 3-Oxooctanoyl-[acp] + CO2 + Acyl-carrier protein (R04957, EC 2.3.1.179, 2.3.1.85). Catalysed by fatty acid synthase, animal type: FASN; 3-oxoacyl-[acyl-carrier-protein] synthase II: OXSM.
Step 10: 3-Oxooctanoyl-[acp] <=> (3R)-3-Hydroxyoctanoyl-[acyl-carrier protein]. (3R)-3-Hydroxyoctanoyl-[acyl-carrier protein] + NADP+ <=> 3-Oxooctanoyl-[acp] + NADPH + H+ (R04536, EC 2.3.1.85, 1.1.1.-). Catalysed by fatty acid synthase, animal type: FASN; carbonyl reductase 4 / 3-oxoacyl-[acyl-carrier protein] reductase beta subunit: CBR4.
Step 11: (3R)-3-Hydroxyoctanoyl-[acyl-carrier protein] <=> trans-Oct-2-enoyl-[acp]. (3R)-3-Hydroxyoctanoyl-[acyl-carrier protein] <=> trans-Oct-2-enoyl-[acp] + H2O (R04537, EC 2.3.1.85, 4.2.1.-). Catalysed by fatty acid synthase, animal type: FASN; 3-hydroxyacyl-thioester dehydratase, animal type: HTD2.
Step 12: trans-Oct-2-enoyl-[acp] <=> Octanoyl-[acp]. Octanoyl-[acp] + NADP+ <=> trans-Oct-2-enoyl-[acp] + NADPH + H+ (R04959, EC 2.3.1.85, 1.3.1.-). Catalysed by fatty acid synthase, animal type: FASN; mitochondrial enoyl-[acyl-carrier protein] reductase / trans-2-enoyl-CoA reductase: MECR.
Step 13: Octanoyl-[acp] + Malonyl-[acyl-carrier protein] <=> 3-Oxodecanoyl-[acp]. Octanoyl-[acp] + Malonyl-[acyl-carrier protein] <=> 3-Oxodecanoyl-[acp] + CO2 + Acyl-carrier protein (R04960, EC 2.3.1.179, 2.3.1.85). Catalysed by fatty acid synthase, animal type: FASN; 3-oxoacyl-[acyl-carrier-protein] synthase II: OXSM.
Step 14: 3-Oxodecanoyl-[acp] <=> (3R)-3-Hydroxydecanoyl-[acyl-carrier protein]. (3R)-3-Hydroxydecanoyl-[acyl-carrier protein] + NADP+ <=> 3-Oxodecanoyl-[acp] + NADPH (R04534, EC 2.3.1.85, 1.1.1.-). Catalysed by fatty acid synthase, animal type: FASN; carbonyl reductase 4 / 3-oxoacyl-[acyl-carrier protein] reductase beta subunit: CBR4.
Step 15: (3R)-3-Hydroxydecanoyl-[acyl-carrier protein] <=> trans-Dec-2-enoyl-[acp]. (3R)-3-Hydroxydecanoyl-[acyl-carrier protein] <=> trans-Dec-2-enoyl-[acp] + H2O (R04535, EC 2.3.1.85, 4.2.1.-). Catalysed by fatty acid synthase, animal type: FASN; 3-hydroxyacyl-thioester dehydratase, animal type: HTD2.
Step 16: trans-Dec-2-enoyl-[acp] <=> Decanoyl-[acp]. Decanoyl-[acp] + NADP+ <=> trans-Dec-2-enoyl-[acp] + NADPH + H+ (R04962, EC 2.3.1.85, 1.3.1.-). Catalysed by fatty acid synthase, animal type: FASN; mitochondrial enoyl-[acyl-carrier protein] reductase / trans-2-enoyl-CoA reductase: MECR.
Step 17: Decanoyl-[acp] + Malonyl-[acyl-carrier protein] <=> 3-Oxododecanoyl-[acp]. Decanoyl-[acp] + Malonyl-[acyl-carrier protein] <=> 3-Oxododecanoyl-[acp] + CO2 + Acyl-carrier protein (R04963, EC 2.3.1.179, 2.3.1.85). Catalysed by fatty acid synthase, animal type: FASN; 3-oxoacyl-[acyl-carrier-protein] synthase II: OXSM.
Step 18: 3-Oxododecanoyl-[acp] <=> (3R)-3-Hydroxydodecanoyl-[acyl-carrier protein]. (3R)-3-Hydroxydodecanoyl-[acyl-carrier protein] + NADP+ <=> 3-Oxododecanoyl-[acp] + NADPH + H+ (R04964, EC 2.3.1.85, 1.1.1.-). Catalysed by fatty acid synthase, animal type: FASN; carbonyl reductase 4 / 3-oxoacyl-[acyl-carrier protein] reductase beta subunit: CBR4.
Step 19: (3R)-3-Hydroxydodecanoyl-[acyl-carrier protein] <=> trans-Dodec-2-enoyl-[acp]. (3R)-3-Hydroxydodecanoyl-[acyl-carrier protein] <=> trans-Dodec-2-enoyl-[acp] + H2O (R04965, EC 2.3.1.85, 4.2.1.-). Catalysed by fatty acid synthase, animal type: FASN; 3-hydroxyacyl-thioester dehydratase, animal type: HTD2.
Step 20: trans-Dodec-2-enoyl-[acp] <=> Dodecanoyl-[acyl-carrier protein]. Dodecanoyl-[acyl-carrier protein] + NADP+ <=> trans-Dodec-2-enoyl-[acp] + NADPH + H+ (R04725, EC 2.3.1.85, 1.3.1.-). Catalysed by fatty acid synthase, animal type: FASN; mitochondrial enoyl-[acyl-carrier protein] reductase / trans-2-enoyl-CoA reductase: MECR.
Step 21: Dodecanoyl-[acyl-carrier protein] + Malonyl-[acyl-carrier protein] <=> 3-Oxotetradecanoyl-[acp]. Dodecanoyl-[acyl-carrier protein] + Malonyl-[acyl-carrier protein] <=> 3-Oxotetradecanoyl-[acp] + CO2 + Acyl-carrier protein (R04726, EC 2.3.1.179, 2.3.1.85). Catalysed by fatty acid synthase, animal type: FASN; 3-oxoacyl-[acyl-carrier-protein] synthase II: OXSM.
Step 22: 3-Oxotetradecanoyl-[acp] <=> (3R)-3-Hydroxytetradecanoyl-[acyl-carrier protein]. (3R)-3-Hydroxytetradecanoyl-[acyl-carrier protein] + NADP+ <=> 3-Oxotetradecanoyl-[acp] + NADPH + H+ (R04566, EC 2.3.1.85, 1.1.1.-). Catalysed by fatty acid synthase, animal type: FASN; carbonyl reductase 4 / 3-oxoacyl-[acyl-carrier protein] reductase beta subunit: CBR4.
Step 23: (3R)-3-Hydroxytetradecanoyl-[acyl-carrier protein] <=> trans-Tetradec-2-enoyl-[acp]. (3R)-3-Hydroxytetradecanoyl-[acyl-carrier protein] <=> trans-Tetradec-2-enoyl-[acp] + H2O (R04568, EC 2.3.1.85, 4.2.1.-). Catalysed by fatty acid synthase, animal type: FASN; 3-hydroxyacyl-thioester dehydratase, animal type: HTD2.
Step 24: trans-Tetradec-2-enoyl-[acp] <=> Tetradecanoyl-[acp]. Tetradecanoyl-[acp] + NADP+ <=> trans-Tetradec-2-enoyl-[acp] + NADPH + H+ (R04967, EC 2.3.1.85, 1.3.1.-). Catalysed by fatty acid synthase, animal type: FASN; mitochondrial enoyl-[acyl-carrier protein] reductase / trans-2-enoyl-CoA reductase: MECR.
Step 25: Tetradecanoyl-[acp] + Malonyl-[acyl-carrier protein] <=> 3-Oxohexadecanoyl-[acp]. Tetradecanoyl-[acp] + Malonyl-[acyl-carrier protein] <=> 3-Oxohexadecanoyl-[acp] + CO2 + Acyl-carrier protein (R04968, EC 2.3.1.179, 2.3.1.85). Catalysed by fatty acid synthase, animal type: FASN; 3-oxoacyl-[acyl-carrier-protein] synthase II: OXSM.
Step 26: 3-Oxohexadecanoyl-[acp] <=> (3R)-3-Hydroxypalmitoyl-[acyl-carrier protein]. (3R)-3-Hydroxypalmitoyl-[acyl-carrier protein] + NADP+ <=> 3-Oxohexadecanoyl-[acp] + NADPH + H+ (R04543, EC 2.3.1.85, 1.1.1.-). Catalysed by fatty acid synthase, animal type: FASN; carbonyl reductase 4 / 3-oxoacyl-[acyl-carrier protein] reductase beta subunit: CBR4.
Step 27: (3R)-3-Hydroxypalmitoyl-[acyl-carrier protein] <=> trans-Hexadec-2-enoyl-[acp]. (3R)-3-Hydroxypalmitoyl-[acyl-carrier protein] <=> trans-Hexadec-2-enoyl-[acp] + H2O (R04544, EC 2.3.1.85, 4.2.1.-). Catalysed by fatty acid synthase, animal type: FASN; 3-hydroxyacyl-thioester dehydratase, animal type: HTD2.
Step 28: trans-Hexadec-2-enoyl-[acp] <=> Hexadecanoyl-[acp]. Hexadecanoyl-[acp] + NADP+ <=> trans-Hexadec-2-enoyl-[acp] + NADPH + H+ (R04970, EC 2.3.1.85, 1.3.1.-). Catalysed by fatty acid synthase, animal type: FASN; mitochondrial enoyl-[acyl-carrier protein] reductase / trans-2-enoyl-CoA reductase: MECR.

beta-Oxidation (module M00087, complete in this genome)
Step 1: Palmitoyl-CoA <=> trans-Hexadec-2-enoyl-CoA. Palmitoyl-CoA + FAD <=> trans-Hexadec-2-enoyl-CoA + FADH2 (R01279, EC 1.3.3.6, 1.3.8.7, 1.3.8.8, 1.3.8.9). Catalysed by acyl-CoA oxidase: ACOX1 (112609997), ACOX3 (112624878); acyl-CoA dehydrogenase: ACADM (112624480); long-chain-acyl-CoA dehydrogenase: ACADL (112636256); very long chain acyl-CoA dehydrogenase: ACADVL (112608977).
Step 2: trans-Hexadec-2-enoyl-CoA <=> (S)-3-Hydroxyhexadecanoyl-CoA. (S)-3-Hydroxyhexadecanoyl-CoA <=> trans-Hexadec-2-enoyl-CoA + H2O (R04738, EC 4.2.1.17). Catalysed by enoyl-CoA hydratase: ECHS1 (112631260); enoyl-CoA hydratase / 3-hydroxyacyl-CoA dehydrogenase / 3,2-trans-enoyl-CoA isomerase: EHHADH (112619647); enoyl-CoA hydratase / long-chain 3-hydroxyacyl-CoA dehydrogenase: HADHA (112637000).
Step 3: (S)-3-Hydroxyhexadecanoyl-CoA <=> 3-Oxopalmitoyl-CoA. (S)-3-Hydroxyhexadecanoyl-CoA + NAD+ <=> 3-Oxopalmitoyl-CoA + NADH + H+ (R04737, EC 1.1.1.211, 1.1.1.35). Catalysed by 3-hydroxyacyl-CoA dehydrogenase: HADH (112624539); enoyl-CoA hydratase / 3-hydroxyacyl-CoA dehydrogenase / 3,2-trans-enoyl-CoA isomerase: EHHADH; enoyl-CoA hydratase / long-chain 3-hydroxyacyl-CoA dehydrogenase: HADHA.
Step 4: 3-Oxopalmitoyl-CoA <=> Tetradecanoyl-CoA + Acetyl-CoA. Tetradecanoyl-CoA + Acetyl-CoA <=> CoA + 3-Oxopalmitoyl-CoA (R03991, EC 2.3.1.16). Catalysed by acetyl-CoA acyltransferase 2: ACAA2 (112611277); acetyl-CoA acyltransferase: HADHB (112637001); acetyl-CoA acyltransferase 1: ACAA1 (112618266).
Step 5: Tetradecanoyl-CoA <=> trans-Tetradec-2-enoyl-CoA. Tetradecanoyl-CoA + FAD <=> trans-Tetradec-2-enoyl-CoA + FADH2 (R03990, EC 1.3.3.6, 1.3.8.7, 1.3.8.8, 1.3.8.9). Catalysed by acyl-CoA oxidase: ACOX1, ACOX3; acyl-CoA dehydrogenase: ACADM; long-chain-acyl-CoA dehydrogenase: ACADL; very long chain acyl-CoA dehydrogenase: ACADVL.
Step 6: trans-Tetradec-2-enoyl-CoA <=> (S)-3-Hydroxytetradecanoyl-CoA. (S)-3-Hydroxytetradecanoyl-CoA <=> trans-Tetradec-2-enoyl-CoA + H2O (R04740, EC 4.2.1.17). Catalysed by enoyl-CoA hydratase: ECHS1; enoyl-CoA hydratase / 3-hydroxyacyl-CoA dehydrogenase / 3,2-trans-enoyl-CoA isomerase: EHHADH; enoyl-CoA hydratase / long-chain 3-hydroxyacyl-CoA dehydrogenase: HADHA.
Step 7: (S)-3-Hydroxytetradecanoyl-CoA <=> 3-Oxotetradecanoyl-CoA. (S)-3-Hydroxytetradecanoyl-CoA + NAD+ <=> 3-Oxotetradecanoyl-CoA + NADH (R04739, EC 1.1.1.211, 1.1.1.35). Catalysed by 3-hydroxyacyl-CoA dehydrogenase: HADH; enoyl-CoA hydratase / 3-hydroxyacyl-CoA dehydrogenase / 3,2-trans-enoyl-CoA isomerase: EHHADH; enoyl-CoA hydratase / long-chain 3-hydroxyacyl-CoA dehydrogenase: HADHA.
Step 8: 3-Oxotetradecanoyl-CoA <=> Lauroyl-CoA + Acetyl-CoA. Lauroyl-CoA + Acetyl-CoA <=> CoA + 3-Oxotetradecanoyl-CoA (R03858, EC 2.3.1.16). Catalysed by acetyl-CoA acyltransferase 2: ACAA2; acetyl-CoA acyltransferase: HADHB; acetyl-CoA acyltransferase 1: ACAA1.
Step 9: Lauroyl-CoA <=> 2-trans-Dodecenoyl-CoA. Lauroyl-CoA + FAD <=> 2-trans-Dodecenoyl-CoA + FADH2 (R03857, EC 1.3.3.6, 1.3.8.7, 1.3.8.8). Catalysed by acyl-CoA oxidase: ACOX1, ACOX3; acyl-CoA dehydrogenase: ACADM; long-chain-acyl-CoA dehydrogenase: ACADL.
Step 10: 2-trans-Dodecenoyl-CoA <=> (S)-3-Hydroxydodecanoyl-CoA. (S)-3-Hydroxydodecanoyl-CoA <=> 2-trans-Dodecenoyl-CoA + H2O (R04170, EC 4.2.1.17). Catalysed by enoyl-CoA hydratase: ECHS1; enoyl-CoA hydratase / 3-hydroxyacyl-CoA dehydrogenase / 3,2-trans-enoyl-CoA isomerase: EHHADH; enoyl-CoA hydratase / long-chain 3-hydroxyacyl-CoA dehydrogenase: HADHA.
Step 11: (S)-3-Hydroxydodecanoyl-CoA <=> 3-Oxododecanoyl-CoA. (S)-3-Hydroxydodecanoyl-CoA + NAD+ <=> 3-Oxododecanoyl-CoA + NADH + H+ (R04741, EC 1.1.1.211, 1.1.1.35). Catalysed by 3-hydroxyacyl-CoA dehydrogenase: HADH; enoyl-CoA hydratase / 3-hydroxyacyl-CoA dehydrogenase / 3,2-trans-enoyl-CoA isomerase: EHHADH; enoyl-CoA hydratase / long-chain 3-hydroxyacyl-CoA dehydrogenase: HADHA.
Step 12: 3-Oxododecanoyl-CoA <=> Decanoyl-CoA + Acetyl-CoA. Decanoyl-CoA + Acetyl-CoA <=> CoA + 3-Oxododecanoyl-CoA (R04742, EC 2.3.1.16). Catalysed by acetyl-CoA acyltransferase 2: ACAA2; acetyl-CoA acyltransferase: HADHB; acetyl-CoA acyltransferase 1: ACAA1.
Step 13: Decanoyl-CoA <=> trans-Dec-2-enoyl-CoA. Decanoyl-CoA + FAD <=> trans-Dec-2-enoyl-CoA + FADH2 (R04754, EC 1.3.3.6, 1.3.8.7, 1.3.8.8). Catalysed by acyl-CoA oxidase: ACOX1, ACOX3; acyl-CoA dehydrogenase: ACADM; long-chain-acyl-CoA dehydrogenase: ACADL.
Step 14: trans-Dec-2-enoyl-CoA <=> (S)-Hydroxydecanoyl-CoA. (S)-Hydroxydecanoyl-CoA <=> trans-Dec-2-enoyl-CoA + H2O (R04744, EC 4.2.1.17). Catalysed by enoyl-CoA hydratase: ECHS1; enoyl-CoA hydratase / 3-hydroxyacyl-CoA dehydrogenase / 3,2-trans-enoyl-CoA isomerase: EHHADH; enoyl-CoA hydratase / long-chain 3-hydroxyacyl-CoA dehydrogenase: HADHA.
Step 15: (S)-Hydroxydecanoyl-CoA <=> 3-Oxodecanoyl-CoA. (S)-Hydroxydecanoyl-CoA + NAD+ <=> 3-Oxodecanoyl-CoA + NADH + H+ (R04743, EC 1.1.1.211, 1.1.1.35). Catalysed by 3-hydroxyacyl-CoA dehydrogenase: HADH; enoyl-CoA hydratase / 3-hydroxyacyl-CoA dehydrogenase / 3,2-trans-enoyl-CoA isomerase: EHHADH; enoyl-CoA hydratase / long-chain 3-hydroxyacyl-CoA dehydrogenase: HADHA.
Step 16: 3-Oxodecanoyl-CoA <=> Octanoyl-CoA + Acetyl-CoA. Octanoyl-CoA + Acetyl-CoA <=> CoA + 3-Oxodecanoyl-CoA (R03778, EC 2.3.1.16). Catalysed by acetyl-CoA acyltransferase 2: ACAA2; acetyl-CoA acyltransferase: HADHB; acetyl-CoA acyltransferase 1: ACAA1.
Step 17: Octanoyl-CoA <=> trans-Oct-2-enoyl-CoA. Octanoyl-CoA + FAD <=> trans-Oct-2-enoyl-CoA + FADH2 (R03777, EC 1.3.3.6, 1.3.8.7, 1.3.8.8). Catalysed by acyl-CoA oxidase: ACOX1, ACOX3; acyl-CoA dehydrogenase: ACADM; long-chain-acyl-CoA dehydrogenase: ACADL.
Step 18: trans-Oct-2-enoyl-CoA <=> (S)-3-Hydroxyoctanoyl-CoA. (S)-3-Hydroxyoctanoyl-CoA <=> trans-Oct-2-enoyl-CoA + H2O (R04746, EC 4.2.1.17). Catalysed by enoyl-CoA hydratase: ECHS1; enoyl-CoA hydratase / 3-hydroxyacyl-CoA dehydrogenase / 3,2-trans-enoyl-CoA isomerase: EHHADH; enoyl-CoA hydratase / long-chain 3-hydroxyacyl-CoA dehydrogenase: HADHA.
Step 19: (S)-3-Hydroxyoctanoyl-CoA <=> 3-Oxooctanoyl-CoA. (S)-3-Hydroxyoctanoyl-CoA + NAD+ <=> 3-Oxooctanoyl-CoA + NADH + H+ (R04745, EC 1.1.1.211, 1.1.1.35). Catalysed by 3-hydroxyacyl-CoA dehydrogenase: HADH; enoyl-CoA hydratase / 3-hydroxyacyl-CoA dehydrogenase / 3,2-trans-enoyl-CoA isomerase: EHHADH; enoyl-CoA hydratase / long-chain 3-hydroxyacyl-CoA dehydrogenase: HADHA.
Step 20: 3-Oxooctanoyl-CoA <=> Hexanoyl-CoA + Acetyl-CoA. Hexanoyl-CoA + Acetyl-CoA <=> CoA + 3-Oxooctanoyl-CoA (R04747, EC 2.3.1.16). Catalysed by acetyl-CoA acyltransferase 2: ACAA2; acetyl-CoA acyltransferase: HADHB; acetyl-CoA acyltransferase 1: ACAA1.
Step 21: Hexanoyl-CoA <=> trans-Hex-2-enoyl-CoA. Hexanoyl-CoA + FAD <=> trans-Hex-2-enoyl-CoA + FADH2 (R04751, EC 1.3.3.6, 1.3.8.1, 1.3.8.5, 1.3.8.7, 1.3.8.8). Catalysed by acyl-CoA oxidase: ACOX1, ACOX3; butyryl-CoA dehydrogenase: ACADS (112635486); acyl-CoA dehydrogenase: ACADM; long-chain-acyl-CoA dehydrogenase: ACADL; short-chain 2-methylacyl-CoA dehydrogenase: ACADSB (112631223).
Step 22: trans-Hex-2-enoyl-CoA <=> (S)-Hydroxyhexanoyl-CoA. (S)-Hydroxyhexanoyl-CoA <=> trans-Hex-2-enoyl-CoA + H2O (R04749, EC 4.2.1.17). Catalysed by enoyl-CoA hydratase: ECHS1; enoyl-CoA hydratase / 3-hydroxyacyl-CoA dehydrogenase / 3,2-trans-enoyl-CoA isomerase: EHHADH; enoyl-CoA hydratase / long-chain 3-hydroxyacyl-CoA dehydrogenase: HADHA.
Step 23: (S)-Hydroxyhexanoyl-CoA <=> 3-Oxohexanoyl-CoA. (S)-Hydroxyhexanoyl-CoA + NAD+ <=> 3-Oxohexanoyl-CoA + NADH + H+ (R04748, EC 1.1.1.211, 1.1.1.35). Catalysed by 3-hydroxyacyl-CoA dehydrogenase: HADH; enoyl-CoA hydratase / 3-hydroxyacyl-CoA dehydrogenase / 3,2-trans-enoyl-CoA isomerase: EHHADH; enoyl-CoA hydratase / long-chain 3-hydroxyacyl-CoA dehydrogenase: HADHA.
Step 24: 3-Oxohexanoyl-CoA <=> Butanoyl-CoA + Acetyl-CoA. Acetyl-CoA + Butanoyl-CoA <=> CoA + 3-Oxohexanoyl-CoA (R01177, EC 2.3.1.16, 2.3.1.9). Catalysed by acetyl-CoA C-acetyltransferase: ACAT1 (112607279), ACAT2 (112623671); acetyl-CoA acyltransferase 2: ACAA2; acetyl-CoA acyltransferase: HADHB; acetyl-CoA acyltransferase 1: ACAA1.
Step 25: Butanoyl-CoA <=> Crotonoyl-CoA. Butanoyl-CoA + FAD <=> FADH2 + Crotonoyl-CoA (R01175, EC 1.3.3.6, 1.3.8.1, 1.3.8.7). Catalysed by acyl-CoA oxidase: ACOX1, ACOX3; butyryl-CoA dehydrogenase: ACADS; acyl-CoA dehydrogenase: ACADM; short-chain 2-methylacyl-CoA dehydrogenase: ACADSB.
Step 26: Crotonoyl-CoA <=> (S)-3-Hydroxybutanoyl-CoA. (S)-3-Hydroxybutanoyl-CoA <=> Crotonoyl-CoA + H2O (R03026, EC 4.2.1.17). Catalysed by enoyl-CoA hydratase: ECHS1; enoyl-CoA hydratase / 3-hydroxyacyl-CoA dehydrogenase / 3,2-trans-enoyl-CoA isomerase: EHHADH; enoyl-CoA hydratase / long-chain 3-hydroxyacyl-CoA dehydrogenase: HADHA.
Step 27: (S)-3-Hydroxybutanoyl-CoA <=> Acetoacetyl-CoA. (S)-3-Hydroxybutanoyl-CoA + NAD+ <=> Acetoacetyl-CoA + NADH + H+ (R01975, EC 1.1.1.35). Catalysed by 3-hydroxyacyl-CoA dehydrogenase: HADH; enoyl-CoA hydratase / 3-hydroxyacyl-CoA dehydrogenase / 3,2-trans-enoyl-CoA isomerase: EHHADH.
Step 28: Acetoacetyl-CoA <=> Acetyl-CoA. 2 Acetyl-CoA <=> CoA + Acetoacetyl-CoA (R00238, EC 2.3.1.16, 2.3.1.9). Catalysed by acetyl-CoA C-acetyltransferase: ACAT1, ACAT2; acetyl-CoA acyltransferase 2: ACAA2; acetyl-CoA acyltransferase: HADHB; acetyl-CoA acyltransferase 1: ACAA1.

Fatty acid elongation in mitochondria (module M00085, complete in this genome)
Step 1: Acyl-CoA + Acetyl-CoA => 3-Oxoacyl-CoA. Acyl-CoA + Acetyl-CoA <=> CoA + 3-Oxoacyl-CoA (R00391, EC 2.3.1.16). Catalysed by acetyl-CoA acyltransferase 2: ACAA2; acetyl-CoA acyltransferase: HADHB.
Step 2: 3-Oxoacyl-CoA => (3S)-3-Hydroxyacyl-CoA. (3S)-3-Hydroxyacyl-CoA + NAD+ <=> 3-Oxoacyl-CoA + NADH + H+ (R01778, EC 1.1.1.211, 1.1.1.35). Catalysed by 3-hydroxyacyl-CoA dehydrogenase: HADH; enoyl-CoA hydratase / long-chain 3-hydroxyacyl-CoA dehydrogenase: HADHA.
Step 3: (3S)-3-Hydroxyacyl-CoA => trans-2,3-Dehydroacyl-CoA. (3S)-3-Hydroxyacyl-CoA <=> trans-2,3-Dehydroacyl-CoA + H2O (R02685, EC 4.2.1.17). Catalysed by enoyl-CoA hydratase: ECHS1; enoyl-CoA hydratase / long-chain 3-hydroxyacyl-CoA dehydrogenase: HADHA.
Step 4: trans-2,3-Dehydroacyl-CoA => Acyl-CoA. Acyl-CoA + NADP+ <=> trans-2,3-Dehydroacyl-CoA + NADPH + H+ (R07162, EC 1.3.1.38). Catalysed by mitochondrial enoyl-[acyl-carrier protein] reductase / trans-2-enoyl-CoA reductase: MECR.
Step 5: From the substrate of step 1: Butanoyl-CoA + Acetyl-CoA <=> 3-Oxohexanoyl-CoA. Reaction R01177 (ACAT1, ACAT2, ACAA2, HADHB, ACAA1), as in step 24 of module M00087.
Step 6: 3-Oxohexanoyl-CoA <=> (S)-Hydroxyhexanoyl-CoA. Reaction R04748 (HADH, EHHADH, HADHA), as in step 23 of module M00087.
Step 7: (S)-Hydroxyhexanoyl-CoA <=> trans-Hex-2-enoyl-CoA. Reaction R04749 (ECHS1, EHHADH, HADHA), as in step 22 of module M00087.
Step 8: trans-Hex-2-enoyl-CoA <=> Hexanoyl-CoA. trans-Hex-2-enoyl-CoA + NADPH + H+ <=> Hexanoyl-CoA + NADP+ (R06985, EC 1.3.1.38). Catalysed by mitochondrial enoyl-[acyl-carrier protein] reductase / trans-2-enoyl-CoA reductase: MECR.
Step 9: Hexanoyl-CoA + Acetyl-CoA <=> 3-Oxooctanoyl-CoA. Reaction R04747 (ACAA2, HADHB, ACAA1), as in step 20 of module M00087.
Step 10: 3-Oxooctanoyl-CoA <=> (S)-3-Hydroxyoctanoyl-CoA. Reaction R04745 (HADH, EHHADH, HADHA), as in step 19 of module M00087.
